AGORA 1.03 Clostridium hathewayi DSM 13479: Biotin metabolism
Organism: Clostridium hathewayi DSM 13479
3 reactions and 6 genes.

1. biotin-[acetyl-CoA-carboxylase] ligase, irreversible (BACCLi)
   Biotinyl-5-AMP + Diphosphate => ATP + Biotin + proton  (cytosol)
   Genes: g.26553.CDS.4755

2. biotin-carboxyl-carrier-protein:carbon-dioxide ligase (ADP-forming) (BTNCLi)
   Holocarboxylase (biotin covalent bound to Lys residue of apoC) + ATP + Bicarbonate => ADP + Carboxybiotin-carboxyl-carrier protein + proton + hydrogenphosphate  (cytosol)
   Genes: g.26553.CDS.1414 and g.26553.CDS.4755 and g.26553.CDS.1656 and g.26553.CDS.4755

3. Biotinidase (Biotin) (BTND1), EC 3.5.1.12
   Biocytin + Water => Biotin + L-lysinium(1+)  (cytosol)
   Genes: g.26553.CDS.5154 or g.26553.CDS.5517 or g.26553.CDS.244